Nucleotide salvage pathway in Enterococcus faecalis ERV62
Subsystem of AGORA2 Enterococcus faecalis ERV62, a genome-scale metabolic model of Enterococcus faecalis ERV62, version 2.01. It holds 4 reactions and 8 genes.

1. Adenine Phosphoribosyltransferase (ADPT), EC 2.4.2.7, 2.4.2.8
   Adenine + 5-Phospho-alpha-D-ribose 1-diphosphate -> AMP + Diphosphate  (cytosol)
   Genes: WP_002357441.1 or HMPREF1335_RS07445

2. Guanine Phosphoribosyltransferase (GUAPRT), EC 2.4.2.22, 2.4.2.7, 2.4.2.8
   Guanine + 5-Phospho-alpha-D-ribose 1-diphosphate -> GMP + Diphosphate  (cytosol)
   Genes: HMPREF1335_RS17380 or WP_002356260.1

3. Hypoxanthine Phosphoribosyltransferase (Hypoxanthine) (HXPRT), EC 2.4.2.8
   Hypoxanthine + 5-Phospho-alpha-D-ribose 1-diphosphate -> IMP + Diphosphate  (cytosol)
   Genes: HMPREF1335_RS17380 or WP_002356260.1

4. uracil phosphoribosyltransferase (UPPRT), EC 2.4.2.9
   5-Phospho-alpha-D-ribose 1-diphosphate + uracil -> Diphosphate + UMP  (cytosol)
   Genes: HMPREF1335_RS07605 and (WP_002379040.1 or HMPREF1335_RS13675 or HMPREF1335_RS07605 or WP_002356624.1)